Path2Models BMID000000140313: Styrene degradation
Organism: Streptomyces bingchenggensis (strain BCW-1)
8 reactions and 24 genes.
The model assigns no subsystems; reactions are grouped by the KEGG pathway of their KEGG reaction, so a group may be only a fragment of its pathway. Arrows are two-way because the pipeline did not curate directions.

1. Homogentisate:oxygen 1,2-oxidoreductase (decyclizing), EC 1.13.11.5
   H(+) + 4-maleylacetoacetate <=> homogentisate + dioxygen  (intracellular)
   Genes: SBI_08363 or SBI_08675 or MetaCyc_GHKA_8444_MONOMER or MetaCyc_GHKA_8757_MONOMER
   KEGG R02519

2. 4-fumarylacetoacetate fumarylhydrolase, EC 3.7.1.2
   H2O + 4-fumarylacetoacetate(2-) <=> H(+) + acetoacetate + fumarate(2-)  (intracellular)
   Genes: SBI_06115 or MetaCyc_GHKA_6172_MONOMER or MetaCyc_GHKA_8681_MONOMER or MetaCyc_GHKA_9288_MONOMER
   KEGG R01364

3. 2-phenylacetamide amidohydrolase, EC 3.5.1.4
   H(+) + H2O + 2-phenylacetamide <=> H(+) + NH4(+) + phenylacetate  (intracellular)
   Genes: SBI_00715 or SBI_02248 or SBI_04247 or SBI_04686
   KEGG R02540

4. R05551, EC 3.5.1.4, 3.5.1.49
   H2O + acrylamide <=> acrylate + NH4(+)  (intracellular)
   Genes: SBI_00715 or SBI_02248 or SBI_04247 or SBI_04686 or MetaCyc_GHKA_607_MONOMER or MetaCyc_GHKA_716_MONOMER or MetaCyc_GHKA_1078_MONOMER or MetaCyc_GHKA_2252_MONOMER or MetaCyc_GHKA_3677_MONOMER or MetaCyc_GHKA_4715_MONOMER or MetaCyc_GHKA_4853_MONOMER or MetaCyc_GHKA_6894_MONOMER or MetaCyc_GHKA_9776_MONOMER
   KEGG R05551

5. R05509, EC 2.8.3.12
   acetate + acryloyl-CoA(4-) <=> acrylate + acetyl-CoA(4-)  (intracellular)
   Genes: SBI_07272 or SBI_07273
   KEGG R05509

6. Acrylonitrile aminohydrolase, EC 3.5.5.1, 3.5.5.5, 3.5.5.7
   H(+) + 2 H2O + acrylonitrile <=> H(+) + acrylate + NH4(+)  (intracellular)
   KEGG R05358

7. Phenylacetaldehyde:NAD+ oxidoreductase, EC 1.2.1.39, 1.2.1.5
   H2O + phenylacetaldehyde + NAD(+) <=> 2 H(+) + NADH(2-) + phenylacetate  (intracellular)
   Genes: MetaCyc_GHKA_2567_MONOMER
   KEGG R02536

8. acrylamide hydro-lyase, EC 4.2.1.66, 4.2.1.84
   H2O + acrylonitrile <=> acrylamide  (intracellular)
   KEGG R05379

Genes: SBI_08363, SBI_08675, MetaCyc_GHKA_8444_MONOMER, MetaCyc_GHKA_8757_MONOMER, SBI_06115, MetaCyc_GHKA_6172_MONOMER, MetaCyc_GHKA_8681_MONOMER, MetaCyc_GHKA_9288_MONOMER, SBI_00715, SBI_02248, SBI_04247, SBI_04686, SBI_07272, SBI_07273, MetaCyc_GHKA_607_MONOMER, MetaCyc_GHKA_716_MONOMER, MetaCyc_GHKA_1078_MONOMER, MetaCyc_GHKA_2252_MONOMER, MetaCyc_GHKA_3677_MONOMER, MetaCyc_GHKA_4715_MONOMER, MetaCyc_GHKA_4853_MONOMER, MetaCyc_GHKA_6894_MONOMER, MetaCyc_GHKA_9776_MONOMER, MetaCyc_GHKA_2567_MONOMER